Phenylalanine metabolism in an organism or community that the file does not name
Subsystem of SRR9220051.asm1 (Gibbons-Lab/2021_microbiome_course_data), a genome-scale metabolic model of an organism or community that the file does not name. It holds 3 reactions and 3 genes.
The model file names no subsystems; reactions are grouped by the subsystem or pathway that their identifiers have in BiGG, VMH, KEGG or MetaCyc, so a group may be only a fragment of its pathway.

reaction | equation | compartment | EC | gene rule | PMID
Phenethylamine oxidase | H2O + O2 + Phenethylamine => Hydrogen peroxide + Ammonium + Phenylacetaldehyde | cytosol | 1.4.3.21, 1.4.3.22, 1.4.3.4, 1.4.3.6 | - | -
D Amino acid dehydrogenase  phe D | FAD + H2O + D-phenylalanine + 2 H+ => FADH2 + Ammonium + Phenylpyruvate | cytosol | - | k141_22_21 | -
Phenylpyruvate:oxygen oxidoreductase (hydroxylating,decarboxylating) | O2 + Phenylpyruvate => 2-Hydroxyphenylacetate + CO2 | cytosol | 1.13.11.27 | k141_24_7 or k141_72_81 | -

Genes: k141_22_21, k141_24_7, k141_72_81